NT5003 (franciscozorrilla/melanie_screen_GEMs): Central Metabolism
Organism: an organism or community that the file does not name
4 reactions and 5 genes.
The model file names no subsystems; reactions are grouped by the subsystem or pathway that their identifiers have in BiGG, VMH, KEGG or MetaCyc, so a group may be only a fragment of its pathway.

reaction | equation | compartment | EC | gene rule | PMID
Fumarate reductase / succinate dehydrogenase (irreversible) (periplasmic, membrane potential dissipating) | Menaquinone 8 [cytosol] + Succinate [cytosol] + 2 H+ [periplasm] -> Fumarate [cytosol] + 2 H+ [cytosol] + Menaquinol 8 [cytosol] | several | - | NZ_CP069563_1_2808 and NZ_CP069563_1_2809 and NZ_CP069563_1_2810 | -
Isobutyryl-CoA mutase | Butanoyl-CoA <-> Isobutyryl-CoA | cytosol | 5.4.99.13 | - | -
Inositol 2-dehydrogenase | Myo-Inositol + NAD+ -> H+ + NADH + 2-Inosose | cytosol | 1.1.1.18 | NZ_CP069563_1_1414 | -
Pyruvate,phosphate dikinase. | ATP + Phosphate + Pyruvate -> AMP + H+ + Phosphoenolpyruvate + Diphosphate | cytosol | 2.7.9.1 | NZ_CP069563_1_250 | -

Genes: NZ_CP069563_1_2808, NZ_CP069563_1_2809, NZ_CP069563_1_2810, NZ_CP069563_1_1414, NZ_CP069563_1_250